Cardiolipin Biosynthesis CL(i-12:0/18:2(9Z,11Z)/i-20:0/i-22:0) (SMP0049390, PW050298)

Organism: Homo sapiens
Category: Disease

Reactions and transport:
1. NADH + Dihydroxyacetone phosphate + Hydrogen Ion => NAD + Glycerol 3-phosphate; catalysed by Glycerol-3-phosphate dehydrogenase [NAD(+)], cytoplasmic (GPD1)
2. Isododecanoyl-CoA + Glycerol 3-phosphate => Coenzyme A + LPA(i-12:0/0:0); catalysed by Glycerol-3-phosphate acyltransferase 1, mitochondrial (GPAM)
3. LPA(i-12:0/0:0) + (9Z,11Z)-Octadecadienoyl-CoA => Coenzyme A + PA(i-12:0/18:2(9Z,11Z)); catalysed by 1-acyl-sn-glycerol-3-phosphate acyltransferase epsilon (AGPAT5)
4. Cytidine triphosphate + PA(i-12:0/18:2(9Z,11Z)) => CDP-DG(i-12:0/18:2(9Z,11Z)) + Pyrophosphate; catalysed by Phosphatidate cytidylyltransferase 2 (CDS2); EC 2.7.7.41
5. CDP-DG(i-12:0/18:2(9Z,11Z)) + Glycerol 3-phosphate => Cytidine monophosphate + PGP(i-12:0/18:2(9Z,11Z)); catalysed by CDP-diacylglycerol--glycerol-3-phosphate 3-phosphatidyltransferase, mitochondrial (PGS1); EC 2.7.8.5
6. PGP(i-12:0/18:2(9Z,11Z)) + Water => PG(i-12:0/18:2(9Z,11Z)) + Phosphate; catalysed by Phosphatidylglycerophosphatase and protein-tyrosine phosphatase 1 (PTPMT1)
7. CDP-DG(i-20:0/i-22:0) + PG(i-12:0/18:2(9Z,11Z)) => Cytidine monophosphate + CL(i-12:0/18:2(9Z,11Z)/i-20:0/i-22:0); catalysed by Cardiolipin synthase (CRLS1)

Linked pathways:
Glycolysis via Dihydroxyacetone phosphate

Proteins:
Phosphatidate cytidylyltransferase 2 (CDS2, O95674); Cardiolipin synthase (CRLS1, Q9UJA2); CDP-diacylglycerol--glycerol-3-phosphate 3-phosphatidyltransferase, mitochondrial (PGS1, Q32NB8); Glycerol-3-phosphate acyltransferase 1, mitochondrial (GPAM, Q9HCL2); Glycerol-3-phosphate dehydrogenase [NAD(+)], cytoplasmic (GPD1, P21695); Phosphatidylglycerophosphatase and protein-tyrosine phosphatase 1 (PTPMT1, Q8WUK0); 1-acyl-sn-glycerol-3-phosphate acyltransferase epsilon (AGPAT5, Q9NUQ2)

Metabolites:
(9Z,11Z)-Octadecadienoyl-CoA; CDP-DG(i-12:0/18:2(9Z,11Z)); CDP-DG(i-20:0/i-22:0); CL(i-12:0/18:2(9Z,11Z)/i-20:0/i-22:0); Coenzyme A; Cytidine monophosphate; Cytidine triphosphate; Dihydroxyacetone phosphate; Glycerol 3-phosphate; Hydrogen Ion; Isododecanoyl-CoA; LPA(i-12:0/0:0); NAD; NADH; PA(i-12:0/18:2(9Z,11Z)); PG(i-12:0/18:2(9Z,11Z)); PGP(i-12:0/18:2(9Z,11Z)); Phosphate; Pyrophosphate; Water

Description:
Cardiolipin (CL) is an important component of the inner mitochondrial membrane where it constitutes about 20% of the total lipid composition. It is essential for the optimal function of numerous enzymes that are involved in mitochondrial energy metabolism. (Wikipedia) Cardiolipin biosynthesis occurs mainly in the mitochondria, but there also exists an alternative synthesis route for CDP-diacylglycerol that takes place in the endoplasmic reticulum. This second route may supplement this pathway. All membrane-localized enzymes are coloured dark green in the image. First, dihydroxyacetone phosphate (or glycerone phosphate) from glycolysis is used by the cytosolic enzyme glycerol-3-phosphate dehydrogenase [NAD(+)] to synthesize sn-glycerol 3-phosphate. Second, the mitochondrial outer membrane enzyme glycerol-3-phosphate acyltransferase esterifies an acyl-group to the sn-1 position of sn-glycerol 3-phosphate to form 1-acyl-sn-glycerol 3-phosphate (lysophosphatidic acid or LPA). Third, the enzyme 1-acyl-sn-glycerol-3-phosphate acyltransferase converts LPA into phosphatidic acid (PA or 1,2-diacyl-sn-glycerol 3-phosphate) by esterifying an acyl-group to the sn-2 position of the glycerol backbone. PA is then transferred to the inner mitochondrial membrane to continue cardiolipin synthesis. Fourth, magnesium-dependent phosphatidate cytidylyltransferase catalyzes the conversion of PA into CDP-diacylglycerol. Fifth, CDP-diacylglycerol--glycerol-3-phosphate 3-phosphatidyltransferase synthesizes phosphatidylglycerophosphate (PGP). Sixth, phosphatidylglycerophosphatase and protein-tyrosine phosphatase dephosphorylates PGP to form phosphatidylglycerol (PG). Last, cardiolipin synthase catalyzes the synthesis of cardiolipin by transferring a phosphatidyl group from a second CDP-diacylglycerol to PG. It requires a divalent metal cation cofactor. Newly synthesized cardiolipins undergo remodeling, a process carried out by the enzyme tafazzin. A mutated tafazzin gene disrupts this post-synthetic remodeling and causes Barth syndrome (BTHS), an X-linked human disease (PMID: 16973164). BTHS patients seem to lack acyl specificity and consequently, many potential cardiolipin species can exist (PMID: 16226238).

References:
PMID 16678169, PMID 21173190, PMID 22409430, PMID 18238778, PMID 16460752, PMID 24549054, PMID 7772607, PMID 14702039, PMID 17974005